Cholesterol metabolism in Slackia piriformis YIT 12062
Subsystem of AGORA 1.03 Slackia piriformis YIT 12062, a genome-scale metabolic model of Slackia piriformis YIT 12062. It holds 3 reactions and 2 genes.

1. Dimethylallyltranstransferase, EC 2.5.1.1
   Dimethylallyl diphosphate + Isopentenyl diphosphate -> Geranyl diphosphate + Diphosphate  (cytosol)
   Genes: unknown genes and g.27488.CDS.965

2. Geranyltranstransferase, EC 2.5.1.10
   Geranyl diphosphate + Isopentenyl diphosphate -> Farnesyl diphosphate + Diphosphate  (cytosol)
   Genes: unknown gene and g.27488.CDS.965 and unknown genes

3. Farnesyltranstransferase (Trans, Trans, Cis-Geranylgeranyl Diphosphate-Generating), EC 2.5.1.-
   Farnesyl diphosphate + Isopentenyl diphosphate -> Diphosphate + trans,trans,cis-Geranylgeranyl diphosphate  (cytosol)
   Genes: g.27488.CDS.1719

Genes: g.27488.CDS.965, g.27488.CDS.1719